A KEGG organism pathway
Organism: Burkholderia pseudomallei MSHR520 (Prokaryotes > Bacteria > Betaproteobacteria > Burkholderia)
The steps and any description are KEGG's general ones. This genome's genes are matched to them by orthology.

Reaction sequence 1:
1) Benzoate => (1R,6S)-1,6-Dihydroxycyclohexa-2,4-diene-1-carboxylate. Benzoate + NADH + H+ + Oxygen <=> (1R,6S)-1,6-Dihydroxycyclohexa-2,4-diene-1-carboxylate + NAD+ (R05621, EC 1.14.12.10). Catalysed by benzoate/toluate 1,2-dioxygenase subunit alpha: benA (BBX_4474); benzoate/toluate 1,2-dioxygenase subunit beta: benB (BBX_4475); benzoate/toluate 1,2-dioxygenase reductase component: benC (BBX_4476).
2) (1R,6S)-1,6-Dihydroxycyclohexa-2,4-diene-1-carboxylate => Catechol. (1R,6S)-1,6-Dihydroxycyclohexa-2,4-diene-1-carboxylate + NAD+ <=> Catechol + NADH + CO2 + H+ (R00813, EC 1.3.1.25). Catalysed by dihydroxycyclohexadiene carboxylate dehydrogenase: BBX_4477.
3) New starting compound: Toluate => cis-1,2-Dihydroxy-4-methylcyclohexa-3,5-diene-1-carboxylate. Toluate + Oxygen + NADH + H+ <=> cis-1,2-Dihydroxy-4-methylcyclohexa-3,5-diene-1-carboxylate + NAD+ (R05290, EC 1.14.12.-). Catalysed by benzoate/toluate 1,2-dioxygenase subunit alpha: benA; benzoate/toluate 1,2-dioxygenase subunit beta: benB; benzoate/toluate 1,2-dioxygenase reductase component: benC.
4) cis-1,2-Dihydroxy-4-methylcyclohexa-3,5-diene-1-carboxylate => 4-Methylcatechol. cis-1,2-Dihydroxy-4-methylcyclohexa-3,5-diene-1-carboxylate + NAD+ <=> 4-Methylcatechol + CO2 + NADH + H+ (R05292, EC 1.3.1.67). Catalysed by dihydroxycyclohexadiene carboxylate dehydrogenase: BBX_4477.
5) New starting compound: o-Toluate => 1,2-Dihydroxy-6-methylcyclohexa-3,5-dienecarboxylate. o-Toluate + Oxygen + NADH + H+ <=> 1,2-Dihydroxy-6-methylcyclohexa-3,5-dienecarboxylate + NAD+ (R05428, EC 1.14.12.-). Catalysed by benzoate/toluate 1,2-dioxygenase subunit alpha: benA; benzoate/toluate 1,2-dioxygenase subunit beta: benB; benzoate/toluate 1,2-dioxygenase reductase component: benC.
6) 1,2-Dihydroxy-6-methylcyclohexa-3,5-dienecarboxylate => 2,3-Dihydroxytoluene. 1,2-Dihydroxy-6-methylcyclohexa-3,5-dienecarboxylate + NAD+ <=> 2,3-Dihydroxytoluene + NADH + CO2 + H+ (R05314, EC 1.3.1.68). Catalysed by dihydroxycyclohexadiene carboxylate dehydrogenase: BBX_4477.
7) New starting compound: m-Methylbenzoate => 1,6-Dihydroxy-5-methylcyclohexa-2,4-dienecarboxylate. m-Methylbenzoate + NADH + Oxygen + H+ <=> 1,6-Dihydroxy-5-methylcyclohexa-2,4-dienecarboxylate + NAD+ (R05665, EC 1.14.12.-). Catalysed by benzoate/toluate 1,2-dioxygenase subunit alpha: benA; benzoate/toluate 1,2-dioxygenase subunit beta: benB; benzoate/toluate 1,2-dioxygenase reductase component: benC.
8) 1,6-Dihydroxy-5-methylcyclohexa-2,4-dienecarboxylate => 2,3-Dihydroxytoluene. 1,6-Dihydroxy-5-methylcyclohexa-2,4-dienecarboxylate + NAD+ <=> 2,3-Dihydroxytoluene + CO2 + NADH + H+ (R05309, EC 1.3.1.-). Catalysed by dihydroxycyclohexadiene carboxylate dehydrogenase: BBX_4477.

Reaction sequence 2:
1) Catechol => cis,cis-Muconate. Catechol + Oxygen <=> cis,cis-Muconate (R00817, EC 1.13.11.1). Catalysed by catechol 1,2-dioxygenase: catA (BBX_4462).
2) cis,cis-Muconate <=> (S)-5-Oxo-2,5-dihydrofuran-2-acetate (R06989, EC 5.5.1.1). Catalysed by muconate cycloisomerase: catB (BBX_4461).
3) (S)-5-Oxo-2,5-dihydrofuran-2-acetate <=> 2-Oxo-2,3-dihydrofuran-5-acetate (R06990, EC 5.3.3.4). Catalysed by muconolactone D-isomerase: catC (BBX_4463).
4) 2-Oxo-2,3-dihydrofuran-5-acetate => 3-Oxoadipate. 2-Oxo-2,3-dihydrofuran-5-acetate + H2O <=> 3-Oxoadipate (R02991, EC 3.1.1.24). Catalysed by 3-oxoadipate enol-lactonase: pcaD (BBX_5047).

Reaction sequence 3 (genes listed for only part of it):
1) 3,4-Dihydroxyphenylacetate => 2-Hydroxy-5-carboxymethylmuconate semialdehyde. 3,4-Dihydroxyphenylacetate + Oxygen <=> 2-Hydroxy-5-carboxymethylmuconate semialdehyde (R03303, EC 1.13.11.15). Catalysed by 3,4-dihydroxyphenylacetate 2,3-dioxygenase: hpaD (BBX_5763).
2) 2-Hydroxy-5-carboxymethylmuconate semialdehyde => 5-Carboxymethyl-2-hydroxymuconate. 2-Hydroxy-5-carboxymethylmuconate semialdehyde + NAD+ + H2O <=> 5-Carboxymethyl-2-hydroxymuconate + NADH + H+ (R04418, EC 1.2.1.60). Catalysed by 5-carboxymethyl-2-hydroxymuconic-semialdehyde dehydrogenase: hpaE (BBX_5762).
3) 5-Carboxymethyl-2-hydroxymuconate <=> 5-Carboxy-2-oxohept-3-enedioate (R04379, EC 5.3.3.10). Catalysed by 5-carboxymethyl-2-hydroxymuconate isomerase: hpcD (BBX_5764).
4) 5-Carboxy-2-oxohept-3-enedioate => 2-Hydroxyhepta-2,4-dienedioate. Reaction R04380. No gene is listed for this step.
5) 2-Hydroxyhepta-2,4-dienedioate => 2-Oxohept-3-enedioate. Reaction R04134. No gene is listed for this step.

Further reactions:
* 2-Hydroxymuconate <=> gamma-Oxalocrotonate (R03966, EC 5.3.2.6). Catalysed by 4-oxalocrotonate tautomerase: BBX_4356.
* 4-Hydroxy-2-oxopentanoate => Pyruvate + Acetaldehyde. Acetaldehyde + Pyruvate <=> 4-Hydroxy-2-oxopentanoate (R00750, EC 4.1.3.39). Catalysed by 4-hydroxy 2-oxovalerate aldolase: dmpG (BBX_4373).
* Acetaldehyde => Acetyl-CoA. Acetaldehyde + CoA + NAD+ <=> Acetyl-CoA + NADH + H+ (R00228, EC 1.2.1.10). Catalysed by acetaldehyde dehydrogenase: BBX_4374.
* 2-Hydroxy-5-methyl-cis,cis-muconate <=> 2-Oxo-5-methyl-cis-muconate (R05389, EC 5.3.2.6). Catalysed by 4-oxalocrotonate tautomerase: BBX_4356.
* trans-Cinnamate => cis-3-(3-Carboxyethenyl)-3,5-cyclohexadiene-1,2-diol. trans-Cinnamate + Oxygen + NADH + H+ <=> cis-3-(3-Carboxyethenyl)-3,5-cyclohexadiene-1,2-diol + NAD+ (R06783, EC 1.14.12.19). Catalysed by 3-phenylpropionate/trans-cinnamate dioxygenase ferredoxin reductase component: BBX_6034; 3-phenylpropionate/trans-cinnamate dioxygenase ferredoxin component: BBX_6022.
* trans-3-Hydroxycinnamate => trans-2,3-Dihydroxycinnamate. trans-3-Hydroxycinnamate + Oxygen + NADH + H+ <=> trans-2,3-Dihydroxycinnamate + H2O + NAD+ (R06787, EC 1.14.13.127). Catalysed by 3-(3-hydroxy-phenyl)propionate hydroxylase: BBX_1102.
* p-Tolualdehyde => Toluate. p-Tolualdehyde + NADP+ + H2O <=> Toluate + NADPH + H+ (R05289, EC 1.2.1.28). Catalysed by benzaldehyde dehydrogenase (NAD): BBX_3131.
* 2-Methylbenzaldehyde => o-Toluate. 2-Methylbenzaldehyde + NADP+ + H2O <=> o-Toluate + NADPH + H+ (R05663, EC 1.2.1.28). Catalysed by benzaldehyde dehydrogenase (NAD): BBX_3131.
* 3-Methylbenzaldehyde => m-Methylbenzoate. 3-Methylbenzaldehyde + NADP+ + H2O <=> m-Methylbenzoate + NADPH + H+ (R05664, EC 1.2.1.28). Catalysed by benzaldehyde dehydrogenase (NAD): BBX_3131.
* Benzaldehyde => Benzoate. Benzaldehyde + NAD+ + H2O <=> Benzoate + NADH + H+ (R01419, EC 1.2.1.28). Catalysed by benzaldehyde dehydrogenase (NAD): BBX_3131.
* 4-Methylcatechol => 3-Methyl-cis,cis-hexadienedioate. 4-Methylcatechol + Oxygen <=> 3-Methyl-cis,cis-hexadienedioate (R05299, EC 1.13.11.1). Catalysed by catechol 1,2-dioxygenase: catA.
* 3-Methyl-cis,cis-hexadienedioate <=> 3-Methylmuconolactone (R09229, EC 5.5.1.1). Catalysed by muconate cycloisomerase: catB.
* Toluate => cis-1,2-Dihydroxy-4-methylcyclohexa-3,5-diene-1-carboxylate. Toluate + Oxygen + NADPH + H+ <=> cis-1,2-Dihydroxy-4-methylcyclohexa-3,5-diene-1-carboxylate + NADP+ (R05291, EC 1.14.12.-). Catalysed by benzoate/toluate 1,2-dioxygenase subunit alpha: benA; benzoate/toluate 1,2-dioxygenase subunit beta: benB; benzoate/toluate 1,2-dioxygenase reductase component: benC.
* cis-1,2-Dihydroxy-4-methylcyclohexa-3,5-diene-1-carboxylate => 4-Methylcatechol. cis-1,2-Dihydroxy-4-methylcyclohexa-3,5-diene-1-carboxylate + NADP+ <=> 4-Methylcatechol + CO2 + NADPH + H+ (R05293, EC 1.3.1.67). Catalysed by dihydroxycyclohexadiene carboxylate dehydrogenase: BBX_4477.
* 3,4-Dihydroxybenzoate => 3-Carboxy-cis,cis-muconate. 3,4-Dihydroxybenzoate + Oxygen <=> 3-Carboxy-cis,cis-muconate (R01631, EC 1.13.11.3). Catalysed by protocatechuate 3,4-dioxygenase, alpha subunit: pcaG (BBX_3764); protocatechuate 3,4-dioxygenase, beta subunit: pcaH (BBX_3763).
* 3-Carboxy-cis,cis-muconate => 2-Carboxy-2,5-dihydro-5-oxofuran-2-acetate. 2-Carboxy-2,5-dihydro-5-oxofuran-2-acetate <=> 3-Carboxy-cis,cis-muconate (R03307, EC 5.5.1.2). Catalysed by 3-carboxy-cis,cis-muconate cycloisomerase: pcaB (BBX_5046).
* 2-Carboxy-2,5-dihydro-5-oxofuran-2-acetate => 2-Oxo-2,3-dihydrofuran-5-acetate. 2-Carboxy-2,5-dihydro-5-oxofuran-2-acetate <=> 2-Oxo-2,3-dihydrofuran-5-acetate + CO2 (R03470, EC 4.1.1.44). Catalysed by 4-carboxymuconolactone decarboxylase: BBX_1969, BBX_4980, pcaC (BBX_5048), BBX_6068.
* 4-Hydroxybenzoate => 3,4-Dihydroxybenzoate. 4-Hydroxybenzoate + Oxygen + NADPH + H+ <=> 3,4-Dihydroxybenzoate + NADP+ + H2O (R01298, EC 1.14.13.2). Catalysed by p-hydroxybenzoate 3-monooxygenase: pobA (BBX_5043).
* Benzoate => (1R,6S)-1,6-Dihydroxycyclohexa-2,4-diene-1-carboxylate. Benzoate + NADPH + H+ + Oxygen <=> (1R,6S)-1,6-Dihydroxycyclohexa-2,4-diene-1-carboxylate + NADP+ (R05622, EC 1.14.12.10). Catalysed by benzoate/toluate 1,2-dioxygenase subunit alpha: benA; benzoate/toluate 1,2-dioxygenase subunit beta: benB; benzoate/toluate 1,2-dioxygenase reductase component: benC.
* 3-Hydroxybenzaldehyde => 3-Hydroxybenzoate. 3-Hydroxybenzaldehyde + NAD+ + H2O <=> 3-Hydroxybenzoate + NADH + H+ (R07667, EC 1.2.1.28). Catalysed by benzaldehyde dehydrogenase (NAD): BBX_3131.
* Phenol => 4-Hydroxybenzoate. 4-Hydroxybenzoate <=> Phenol + CO2 (R01238, EC 4.1.1.61). Catalysed by flavin prenyltransferase: BBX_731.
* epsilon-Caprolactone => 6-Hydroxyhexanoic acid. epsilon-Caprolactone + H2O <=> 6-Hydroxyhexanoic acid (R03751, EC 3.1.1.17). Catalysed by gluconolactonase: BBX_5036.
* 3-(3-Hydroxyphenyl)propanoic acid => 3-(2,3-Dihydroxyphenyl)propanoate. 3-(3-Hydroxyphenyl)propanoic acid + Oxygen + NADH + H+ <=> 3-(2,3-Dihydroxyphenyl)propanoate + H2O + NAD+ (R06786, EC 1.14.13.127). Catalysed by 3-(3-hydroxy-phenyl)propionate hydroxylase: BBX_1102.
* Phenylpropanoate => cis-3-(Carboxy-ethyl)-3,5-cyclo-hexadiene-1,2-diol. Phenylpropanoate + Oxygen + NADH + H+ <=> cis-3-(Carboxy-ethyl)-3,5-cyclo-hexadiene-1,2-diol + NAD+ (R06782, EC 1.14.12.19). Catalysed by 3-phenylpropionate/trans-cinnamate dioxygenase ferredoxin reductase component: BBX_6034; 3-phenylpropionate/trans-cinnamate dioxygenase ferredoxin component: BBX_6022.
* 1-Hydroxymethylnaphthalene => 1-Naphthaldehyde. 1-Hydroxymethylnaphthalene + NAD+ <=> 1-Naphthaldehyde + NADH + H+ (R06917, EC 1.1.1.1). Catalysed by S-(hydroxymethyl)glutathione dehydrogenase / alcohol dehydrogenase: BBX_3154; alcohol dehydrogenase, propanol-preferring: BBX_4488, BBX_4517; alcohol dehydrogenase: BBX_2102.
* (2-Naphthyl)methanol => 2-Naphthaldehyde. (2-Naphthyl)methanol + NAD+ <=> 2-Naphthaldehyde + NADH + H+ (R06927, EC 1.1.1.1). Catalysed by S-(hydroxymethyl)glutathione dehydrogenase / alcohol dehydrogenase: BBX_3154; alcohol dehydrogenase, propanol-preferring: BBX_4488, BBX_4517; alcohol dehydrogenase: BBX_2102.
* 2-Fluorobenzoate => 6-Fluorocyclohexadiene-cis,cis-1,2-diol-1-carboxylate. 2-Fluorobenzoate + NADH + H+ + Oxygen <=> 6-Fluorocyclohexadiene-cis,cis-1,2-diol-1-carboxylate + NAD+ (R08101, EC 1.14.12.10). Catalysed by benzoate/toluate 1,2-dioxygenase subunit alpha: benA; benzoate/toluate 1,2-dioxygenase subunit beta: benB; benzoate/toluate 1,2-dioxygenase reductase component: benC.
* 3-Fluorobenzoate => 5-Fluorocyclohexadiene-cis,cis-1,2-diol-1-carboxylate. 3-Fluorobenzoate + NADH + H+ + Oxygen <=> 5-Fluorocyclohexadiene-cis,cis-1,2-diol-1-carboxylate + NAD+ (R08109, EC 1.14.12.10). Catalysed by benzoate/toluate 1,2-dioxygenase subunit alpha: benA; benzoate/toluate 1,2-dioxygenase subunit beta: benB; benzoate/toluate 1,2-dioxygenase reductase component: benC.
* 5-Fluorocyclohexadiene-cis,cis-1,2-diol-1-carboxylate => 4-Fluorocatechol. 5-Fluorocyclohexadiene-cis,cis-1,2-diol-1-carboxylate + NAD+ <=> 4-Fluorocatechol + NADH + CO2 + H+ (R08112, EC 1.3.1.25). Catalysed by dihydroxycyclohexadiene carboxylate dehydrogenase: BBX_4477.
* 4-Fluorobenzoate => 4-Fluorocyclohexadiene-cis,cis-1,2-diol-1-carboxylate. 4-Fluorobenzoate + NADH + H+ + Oxygen <=> 4-Fluorocyclohexadiene-cis,cis-1,2-diol-1-carboxylate + NAD+ (R08110, EC 1.14.12.10). Catalysed by benzoate/toluate 1,2-dioxygenase subunit alpha: benA; benzoate/toluate 1,2-dioxygenase subunit beta: benB; benzoate/toluate 1,2-dioxygenase reductase component: benC.
* 4-Fluorocyclohexadiene-cis,cis-1,2-diol-1-carboxylate => 4-Fluorocatechol. 4-Fluorocyclohexadiene-cis,cis-1,2-diol-1-carboxylate + NAD+ <=> 4-Fluorocatechol + NADH + CO2 + H+ (R08113, EC 1.3.1.25). Catalysed by dihydroxycyclohexadiene carboxylate dehydrogenase: BBX_4477.

This pathway is Degradation of aromatic compounds - Burkholderia pseudomallei MSHR520.
KEGG pathway bpsd01220
Class: Pathway map

Modules complete in this genome:
* Benzoate degradation, benzoate => catechol / methylbenzoate => methylcatechol (M00551)
* Catechol ortho-cleavage, catechol => 3-oxoadipate (M00568)
